Inositol phosphate metabolism in Streptococcus anginosus SK52
Subsystem of AGORA2 Streptococcus anginosus SK52, a genome-scale metabolic model of Streptococcus anginosus SK52, version 2.01. It holds 6 reactions and 4 genes.

- ATP + myo-inositol 1,3,4,6-tetrakisphosphate(8-) -> ADP + proton + myo-inositol 1,3,4,5,6-pentakisphosphate(10-) in the cytosol. ATP:1D-Myo-Inositol-1, 3, 4, 6-Tetrakisphosphate 5-Phosphotransferase (EC 2.7.1.140), encoded by B6C93_RS05045. Rhea 12720; KEGG R03478.
- Water + myo-inositol hexakisphosphate(12-) <-> myo-inositol 1,3,4,5,6-pentakisphosphate(10-) + hydrogenphosphate in the cytosol. myo-Inositol-hexakisphosphate 6-phosphohydrolase, encoded by B6C93_RS02100.
- Water + 1D-myo-inositol 1-phosphate(2-) -> myo-inositol + hydrogenphosphate in the cytosol. Myo-Inositol 1-Phosphatase (EC 3.1.3.25), encoded by B6C93_RS04005. Rhea 27673; KEGG R01185; MetaNetX MNXR101570.
- Water + 1D-myo-inositol 3-phosphate(2-) -> myo-inositol + hydrogenphosphate in the cytosol. Myo-Inositol 3-Phosphatase (EC 3.1.3.25), encoded by B6C93_RS04005. Rhea 30742; KEGG R01187; MetaNetX MNXR101574.
- Water + 1D-myo-inositol 4-phosphate(2-) -> myo-inositol + hydrogenphosphate in the cytosol. Myo-Inositol 4-Phosphatase (EC 3.1.3.25), encoded by B6C93_RS04005. Rhea 30738; KEGG R01186; MetaNetX MNXR101579.
- ATP + 1-phosphatidyl-1D-myo-inositol 4-phosphate(3-) <-> ADP + proton + phosphatidylinositol 4,5-bisphosphate in the cytosol. ATP:1-phosphatidyl-1D-myo-inositol-4-phosphate 5-phosphotransferase, encoded by EL079_RS01440.

Genes: B6C93_RS05045, B6C93_RS04005, B6C93_RS02100, EL079_RS01440